A KEGG organism pathway
Organism: Citrobacter sp. CRE-46 (Prokaryotes > Bacteria > Enterobacteria > Citrobacter)
Projected from a reference pathway through KEGG orthologs, so not all of it need apply to this organism.

## Reaction sequence 1
Step 1: D-Fructose 6-phosphate => D-Glucosamine 6-phosphate. L-Glutamine + D-Fructose 6-phosphate <=> L-Glutamate + D-Glucosamine 6-phosphate (R00768, EC 2.6.1.16). Catalysed by glutamine---fructose-6-phosphate transaminase (isomerizing): glmS (AN232_04360).
Step 2: D-Glucosamine 6-phosphate <=> alpha-D-Glucosamine 1-phosphate. alpha-D-Glucosamine 1-phosphate <=> D-Glucosamine 6-phosphate (R02060, EC 5.4.2.10). Catalysed by phosphoglucosamine mutase: AN232_07350.
Step 3: alpha-D-Glucosamine 1-phosphate => N-Acetyl-alpha-D-glucosamine 1-phosphate. Acetyl-CoA + alpha-D-Glucosamine 1-phosphate <=> CoA + N-Acetyl-alpha-D-glucosamine 1-phosphate (R05332, EC 2.3.1.157). Catalysed by bifunctional UDP-N-acetylglucosamine pyrophosphorylase / glucosamine-1-phosphate N-acetyltransferase: glmU (AN232_04355).
Step 4: N-Acetyl-alpha-D-glucosamine 1-phosphate => UDP-N-acetyl-alpha-D-glucosamine. UTP + N-Acetyl-alpha-D-glucosamine 1-phosphate <=> Diphosphate + UDP-N-acetyl-alpha-D-glucosamine (R00416, EC 2.7.7.23). Catalysed by bifunctional UDP-N-acetylglucosamine pyrophosphorylase / glucosamine-1-phosphate N-acetyltransferase: glmU.
Step 5: UDP-N-acetyl-alpha-D-glucosamine => UDP-N-acetyl-3-(1-carboxyvinyl)-D-glucosamine. Phosphoenolpyruvate + UDP-N-acetyl-alpha-D-glucosamine <=> UDP-N-acetyl-3-(1-carboxyvinyl)-D-glucosamine + Orthophosphate (R00660, EC 2.5.1.7). Catalysed by UDP-N-acetylglucosamine 1-carboxyvinyltransferase: murA (AN232_07275).
Step 6: UDP-N-acetyl-3-(1-carboxyvinyl)-D-glucosamine => UDP-N-acetylmuramate. UDP-N-acetylmuramate + NAD+ <=> UDP-N-acetyl-3-(1-carboxyvinyl)-D-glucosamine + NADH + H+ (R03191, EC 1.3.1.98). Catalysed by UDP-N-acetylmuramate dehydrogenase: AN232_03085. Alternatively: UDP-N-acetylmuramate + NADP+ <=> UDP-N-acetyl-3-(1-carboxyvinyl)-D-glucosamine + NADPH + H+ (R03192, EC 1.3.1.98). Catalysed by UDP-N-acetylmuramate dehydrogenase: AN232_03085.

## Reaction sequence 2
Step 1: alpha-D-Glucose => alpha-D-Glucose 6-phosphate. ATP + alpha-D-Glucose <=> ADP + alpha-D-Glucose 6-phosphate (R01786, EC 2.7.1.2). Catalysed by glucokinase: AN232_11755.
Step 2: alpha-D-Glucose 6-phosphate <=> D-Glucose 1-phosphate. D-Glucose 1-phosphate <=> alpha-D-Glucose 6-phosphate (R00959, EC 5.4.2.2). Catalysed by phosphoglucomutase: AN232_22905.
Step 3: D-Glucose 1-phosphate <=> UDP-glucose. UTP + D-Glucose 1-phosphate <=> Diphosphate + UDP-glucose (R00289, EC 2.7.7.9). Catalysed by UTP--glucose-1-phosphate uridylyltransferase: AN232_16770, AN232_13690.

## Reaction sequence 3
Step 1: D-Fructose 6-phosphate <=> D-Mannose 6-phosphate. D-Mannose 6-phosphate <=> D-Fructose 6-phosphate (R00772, EC 5.3.1.8). Catalysed by mannose-6-phosphate isomerase: AN232_18455.
Step 2: D-Mannose 6-phosphate <=> D-Mannose 1-phosphate (R01818, EC 5.4.2.8). Catalysed by phosphomannomutase: AN232_13655.
Step 3: D-Mannose 1-phosphate <=> GDP-mannose. GTP + D-Mannose 1-phosphate <=> Diphosphate + GDP-mannose (R00885, EC 2.7.7.13). Catalysed by mannose-1-phosphate guanylyltransferase: manC (AN232_13650).

## Reaction sequence 4
Step 1: alpha-D-Galactose => alpha-D-Galactose 1-phosphate. ATP + alpha-D-Galactose <=> ADP + alpha-D-Galactose 1-phosphate (R01092, EC 2.7.1.6). Catalysed by galactokinase: AN232_22560.
Step 2: alpha-D-Galactose 1-phosphate <=> UDP-alpha-D-galactose. UDP-glucose + alpha-D-Galactose 1-phosphate <=> D-Glucose 1-phosphate + UDP-alpha-D-galactose (R00955, EC 2.7.7.12). Catalysed by UDPglucose--hexose-1-phosphate uridylyltransferase: AN232_22555.

## Reaction sequence 5
Step 1: UDP-glucose => UDP-glucuronate. UDP-glucose + H2O + 2 NAD+ <=> UDP-glucuronate + 2 NADH + 2 H+ (R00286, EC 1.1.1.22). Catalysed by UDPglucose 6-dehydrogenase: AN232_13770.
Step 2: UDP-glucuronate <=> UDP-D-galacturonate (R01385, EC 5.1.3.6). Catalysed by UDP-glucuronate 4-epimerase: AN232_13785.

## Further reactions
  1,6-Anhydro-N-acetyl-beta-muramate => N-Acetylmuramic acid 6-phosphate. ATP + 1,6-Anhydro-N-acetyl-beta-muramate + H2O <=> ADP + N-Acetylmuramic acid 6-phosphate (R12755, EC 2.7.1.170). Catalysed by anhydro-N-acetylmuramic acid kinase: AN232_18605.
  N-Acetyl-D-glucosamine => N-Acetyl-D-glucosamine 6-phosphate. ATP + N-Acetyl-D-glucosamine <=> ADP + N-Acetyl-D-glucosamine 6-phosphate (R01201, EC 2.7.1.59). Catalysed by N-acetylglucosamine kinase: AN232_19965.
  UDP-glucose <=> UDP-alpha-D-galactose (R00291, EC 5.1.3.2). Catalysed by UDP-glucose 4-epimerase: galE (AN232_22550), galE (AN232_10305).
  D-Glucosamine 6-phosphate => D-Fructose 6-phosphate. D-Glucosamine 6-phosphate + H2O <=> D-Fructose 6-phosphate + Ammonia (R00765, EC 3.5.99.6). Catalysed by glucosamine-6-phosphate deaminase: AN232_22985.
  UDP-N-acetyl-alpha-D-glucosamine <=> UDP-N-acetyl-D-mannosamine (R00420, EC 5.1.3.14). Catalysed by UDP-N-acetylglucosamine 2-epimerase (non-hydrolysing): AN232_04070.
  Chitin => N-Acetyl-D-glucosamine. Chitin + H2O <=> N-Acetyl-D-glucosamine + Chitin (R01206, EC 3.2.1.14). Catalysed by chitinase: AN232_19530, AN232_08045, AN232_08700; bifunctional chitinase/lysozyme: AN232_17205.
  N-Acetyl-D-mannosamine => N-Acetyl-D-mannosamine 6-phosphate. ATP + N-Acetyl-D-mannosamine <=> ADP + N-Acetyl-D-mannosamine 6-phosphate (R02705, EC 2.7.1.60). Catalysed by N-acylmannosamine kinase: AN232_07140.
  N-Acetyl-D-mannosamine 6-phosphate <=> N-Acetyl-D-glucosamine 6-phosphate. N-Acetyl-D-glucosamine 6-phosphate <=> N-Acetyl-D-mannosamine 6-phosphate (R02087, EC 5.1.3.9). Catalysed by N-acylglucosamine-6-phosphate 2-epimerase: AN232_09540.
  N-Acetyl-D-glucosamine 6-phosphate => D-Glucosamine 6-phosphate. N-Acetyl-D-glucosamine 6-phosphate + H2O <=> D-Glucosamine 6-phosphate + Acetate (R02059, EC 3.5.1.25). Catalysed by N-acetylglucosamine-6-phosphate deacetylase: AN232_22990.
  N-Acetyl-D-glucosamine => N-Acetyl-D-glucosamine 6-phosphate. Protein N(pi)-phospho-L-histidine + N-Acetyl-D-glucosamine <=> Protein histidine + N-Acetyl-D-glucosamine 6-phosphate (R05199, EC 2.7.1.193). Catalysed by sugar PTS system EIIA component: AN232_11605; N-acetylglucosamine PTS system EIICBA or EIICB component: AN232_22980.
  Chitin => Chitobiose. Chitin + H2O <=> Chitobiose + Chitin (R02334, EC 3.2.1.14). Catalysed by chitinase: AN232_19530, AN232_08045, AN232_08700; bifunctional chitinase/lysozyme: AN232_17205.
  Chitobiose => N-Acetyl-D-glucosamine. Chitobiose + H2O <=> 2 N-Acetyl-D-glucosamine (R00022, EC 3.2.1.52). Catalysed by beta-N-acetylhexosaminidase: AN232_20030.
  N-Acetylmuramic acid 6-phosphate <=> N-Acetyl-D-glucosamine 6-phosphate. (R)-Lactate + N-Acetyl-D-glucosamine 6-phosphate <=> N-Acetylmuramic acid 6-phosphate + H2O (R08555, EC 4.2.1.126). Catalysed by N-acetylmuramic acid 6-phosphate etherase: murQ (AN232_10770).
  N-Acetylmuramate => N-Acetylmuramic acid 6-phosphate. N-Acetylmuramate + Protein N(pi)-phospho-L-histidine <=> N-Acetylmuramic acid 6-phosphate + Protein histidine (R08559, EC 2.7.1.192). Catalysed by sugar PTS system EIIA component: AN232_11605.
  alpha-D-Glucose 6-phosphate <=> beta-D-Fructose 6-phosphate (R02740, EC 5.3.1.9). Catalysed by glucose-6-phosphate isomerase: AN232_02730.
  alpha-D-Glucose 6-phosphate <=> D-Fructose 6-phosphate (R13199, EC 5.3.1.9). Catalysed by glucose-6-phosphate isomerase: AN232_02730.
  D-Glucose 1-phosphate <=> ADP-glucose. ATP + D-Glucose 1-phosphate <=> Diphosphate + ADP-glucose (R00948, EC 2.7.7.27). Catalysed by glucose-1-phosphate adenylyltransferase: glgC (AN232_06075).
  D-Mannose => D-Mannose 6-phosphate. Protein N(pi)-phospho-L-histidine + D-Mannose <=> Protein histidine + D-Mannose 6-phosphate (R02630, EC 2.7.1.191). Catalysed by mannose PTS system EIIAB component: AN232_16200; mannose PTS system EIIC component: AN232_16195; mannose PTS system EIID component: AN232_16190.
  GDP-L-fucose <=> GDP-4-dehydro-6-deoxy-D-mannose. GDP-L-fucose + NADP+ <=> GDP-4-dehydro-6-deoxy-D-mannose + NADPH + H+ (R05692, EC 1.1.1.271). Catalysed by GDP-L-fucose synthase: AN232_13635.
  D-Fructose => D-Fructose 6-phosphate. ATP + D-Fructose <=> ADP + D-Fructose 6-phosphate (R00760, EC 2.7.1.4). Catalysed by fructokinase: AN232_28615, AN232_24920, AN232_24430, AN232_03815.
  D-Glucose => alpha-D-Glucose 6-phosphate. Protein N(pi)-phospho-L-histidine + D-Glucose <=> Protein histidine + alpha-D-Glucose 6-phosphate (R02738, EC 2.7.1.199). Catalysed by sugar PTS system EIIA component: AN232_11605; glucose PTS system EIICB or EIICBA component: AN232_20145; maltose/glucose PTS system EIICB component: AN232_09535, AN232_18470.

## Other genes on the map
  nanA (AN232_07130): N-acetylneuraminate lyase [K01639; EC 4.1.3.3]
  AN232_04065: UDP-N-acetyl-D-mannosamine dehydrogenase [K02472; EC 1.1.1.336]
  fnlA (AN232_13730): UDP-N-acetylglucosamine 4,6-dehydratase/5-epimerase [K15894; EC 4.2.1.115]
  fnlA (AN232_31055): UDP-N-acetylglucosamine 4,6-dehydratase/5-epimerase [K15894; EC 4.2.1.115]
  AN232_12520: bifunctional UDP-glucuronic acid oxidase/UDP-4-amino-4-deoxy-L-arabinose formyltransferase [K10011; EC 2.1.2.13, 1.1.1.305]
  AN232_12530: UDP-4-amino-4-deoxy-L-arabinose aminotransferase [K07806; EC 2.6.1.87]
  AN232_12525: undecaprenyl-phosphate 4-deoxy-4-formamido-L-arabinose transferase [K10012; EC 2.4.2.53]
  AN232_12515: 4-deoxy-4-formamido-L-arabinose-phosphoundecaprenol deformylase [K13014; EC 3.5.1.-]
  gmd (AN232_13630): GDP-mannose 4,6-dehydratase [K01711; EC 4.2.1.47]

## Compounds on the reference map, across all species
UDP-glucose; D-Glucose; UDP-N-acetyl-alpha-D-glucosamine; UDP-alpha-D-galactose; D-Fructose 6-phosphate; D-Fructose; GDP-mannose; D-Glucose 1-phosphate; CMP-N-acetylneuraminate; N-Acetyl-D-glucosamine; D-Mannose; UDP-glucuronate; D-Xylose; UDP-D-xylose; D-Glucuronate; UDP-N-acetyl-D-galactosamine; D-Arabinose; L-Arabinose; alpha-D-Glucose; N-Acetylneuraminate; D-Mannose 6-phosphate; GDP-L-fucose; D-Glucosamine; D-Galacturonate; D-Glucosamine 6-phosphate; N-Acetyl-D-glucosamine 6-phosphate; GDP-glucose; alpha-D-Galactose 1-phosphate; Chitin; ADP-glucose; CDP-glucose; UDP-D-galacturonate; D-Mannose 1-phosphate; N-Acetyl-D-mannosamine; alpha-D-Glucose 6-phosphate; Pectin; Chitosan; UDP-L-arabinose; GDP-D-mannuronate; alpha-D-Galactose; Ferricytochrome b5; Ferrocytochrome b5; L-Fucose; UDP-N-acetylmuramate; N-Acetyl-D-galactosamine; UDP-N-acetyl-D-mannosamine; CDP-4-dehydro-6-deoxy-D-glucose; GDP-4-dehydro-6-deoxy-D-mannose; UDP-apiose; Chitobiose; CDP-abequose; UDP-L-rhamnose; GDP-L-galactose; 1,4-beta-D-Xylan; Arabinan; N-Acetylmuramate; GDP-6-deoxy-D-talose; L-Fucose 1-phosphate; GDP-6-deoxy-D-mannose; N-Glycoloyl-neuraminate; CDP-3,6-dideoxy-D-glucose; CDP-3,6-dideoxy-D-mannose; CMP-N-glycoloylneuraminate; UDP-alpha-D-galactofuranose; beta-L-Arabinose 1-phosphate; 1-Phospho-alpha-D-galacturonate; UDP-4-dehydro-6-deoxy-D-glucose; N-Acetyl-D-mannosamine 6-phosphate; CDP-4-dehydro-3,6-dideoxy-D-glucose; N-Acetyl-alpha-D-glucosamine 1-phosphate; UDP-N-acetyl-2-amino-2-deoxy-D-glucuronate; UDP-2-acetamido-4-dehydro-2,6-dideoxyglucose; UDP-2-acetamido-4-amino-2,4,6-trideoxy-alpha-D-glucose; UDP-N-acetyl-3-(1-carboxyvinyl)-D-glucosamine; D-Glucuronate 1-phosphate; D-Glucosaminide; alpha-D-Glucosamine 1-phosphate; UDP-N-acetyl-D-mannosaminouronate; N-Acetylneuraminate 9-phosphate; D-Galactosamine 6-phosphate; UDP-6-sulfoquinovose; UDP-N-acetyl-D-galactosaminuronic acid; GDP-L-gulose; UDP-L-Ara4N; UDP-L-Ara4FN; UDP-L-Ara4O; Undecaprenyl phosphate alpha-L-Ara4FN; Undecaprenyl phosphate alpha-L-Ara4N; alpha-D-Arabinopyranose 1-phosphate; N-Acetylmuramic acid 6-phosphate; GDP-D-arabinopyranose; CDP-4-dehydro-3,6-dideoxy-D-glucose epimer; CDP-ascarylose; UDP-4-keto-rhamnose; N-Acetyl-alpha-D-galactosamine 1-phosphate; UDP-L-arabinofuranose; UDP-2,3-diacetamido-2,3-dideoxy-alpha-D-glucuronate; UDP-2,3-diacetamido-2,3-dideoxy-alpha-D-mannuronate; 1,6-Anhydro-N-acetyl-beta-muramate; UDP-2-acetamido-2,6-dideoxy-beta-L-arabino-hexos-4-ulose; UDP-4-amino-4,6-dideoxy-N-acetyl-beta-L-altrosamine; UDP-2,4-bis(acetamido)-2,4,6-trideoxy-beta-L-altropyranose; 2,4-Bis(acetamido)-2,4,6-trideoxy-beta-L-altropyranose; Pseudaminic acid; CMP-pseudaminic acid; UDP-N,N'-diacetylbacillosamine; UDP-2-acetamido-3-amino-2,3-dideoxy-alpha-D-glucuronate; UDP-2-acetamido-2-deoxy-alpha-D-ribo-hex-3-uluronate; N,N'-Diacetyllegionaminate; CMP-N,N'-diacetyllegionaminate; 2,4-Diacetamido-2,4,6-trideoxy-D-mannopyranose; GDP-4-amino-4,6-dideoxy-alpha-D-mannose; GDP-4-acetamido-4,6-dideoxy-alpha-D-mannose; 3-Deoxy-D-glycero-D-galacto-non-2-ulopyranosonate; N-Acetylmuramic acid alpha-1-phosphate; 3-Deoxy-D-glycero-D-galacto-non-2-ulopyranosonate 9-phosphate; CMP-3-deoxy-D-glycero-D-galacto-non-2-ulopyranosonate; alpha-D-Galactosamine 1-phosphate

This pathway is Amino sugar and nucleotide sugar metabolism - Citrobacter sp. CRE-46.
KEGG pathway cie00520
Class: Metabolism > Carbohydrate metabolism

## Modules complete in this genome
  UDP-Glc biosynthesis, Glc => UDP-Glc (M00549)
  UDP-Gal biosynthesis, Gal => UDP-Gal (M00554)
  UDP-GlcNAc biosynthesis, prokaryotes, Fru-6P => UDP-GlcNAc (M00909)
  UDP-MurNAc biosynthesis, Fru-6P => UDP-MurNAc (M00995)
  UDP-GlcA/GalA biosynthesis, UDP-Glc => UDP-GlcA => UDP-GalA (M00999)
  GDP-Man biosynthesis, Fru-6P => GDP-Man (M01000)

## Related pathways
  Glycolysis / Gluconeogenesis; Pentose and glucuronate interconversions; Fructose and mannose metabolism; Galactose metabolism; Ascorbate and aldarate metabolism; Starch and sucrose metabolism; Polyketide sugar unit biosynthesis; Acarbose and validamycin biosynthesis; Lipopolysaccharide biosynthesis; Peptidoglycan biosynthesis
